One subsystem of output (mishakula-group/BioEMMA_article), a genome-scale metabolic model of an organism or community that the file does not name: 4 reactions and 2 genes.

1. D-glucose-6-phosphate aldose-ketose-isomerase, EC 5.3.1.9
   D-glucose-6-phosphate ⇌ D-fructose-6-phosphate  (cytosol)
   Genes: BJKHBEAE_00894 or BJKHBEAE_01707

2. beta-D-Glucose 6-phosphate ketol-isomerase, EC 5.3.1.9
   beta-D-Glucose 6-phosphate ⇌ D-fructose-6-phosphate  (cytosol)
   Genes: BJKHBEAE_00894 or BJKHBEAE_01707

3. alpha-D-Glucose 6-phosphate ketol-isomerase, EC 5.3.1.9
   D-glucose-6-phosphate ⇌ beta-D-Glucose 6-phosphate  (cytosol)
   Genes: BJKHBEAE_00894 or BJKHBEAE_01707

4. alpha-D-Glucose 6-phosphate ketol-isomerase, EC 5.3.1.9
   6-O-phosphonato-alpha-D-glucopyranose ⇌ 6-O-phosphonato-beta-D-fructofuranose  (cytosol)
   Genes: BJKHBEAE_00894 or BJKHBEAE_01707

Subsystem: sucrose biosynthesis III